One subsystem of KBase model GCF_000227705.2, a genome-scale metabolic model of Thermobacillus composti KWC4: 13 reactions and 19 genes.
The model file names no subsystems; reactions are grouped by the subsystem or pathway that their identifiers have in BiGG, VMH, KEGG or MetaCyc, so a group may be only a fragment of its pathway.

1. N-Acetyl-D-glucosamine-6-phosphate amidohydrolase, EC 3.5.1.25
   H2O + N-Acetyl-D-glucosamine 6-phosphate ⇌ Acetate + D-Glucosamine phosphate  (cytosol)
   Genes: THECO_RS06025 and THECO_RS07935

2. D-glucosamine-6-phosphate aminohydrolase (ketol isomerizing), EC 3.5.99.6
   H2O + D-Glucosamine phosphate → NH3 + D-fructose-6-phosphate  (cytosol)
   Genes: THECO_RS06030 and THECO_RS07945

3. D-Glucosamine 1-phosphate 1,6-phosphomutase, EC 5.4.2.10
   D-Glucosamine1-phosphate ⇌ D-Glucosamine phosphate  (cytosol)
   Genes: THECO_RS01675

4. UDP-N-acetylmuramate:NADP+ oxidoreductase, EC 1.1.1.158, 1.3.1.98
   NADP + UDP-MurNAc ⇌ NADPH + H+ + UDP-N-acetylglucosamine enolpyruvate  (cytosol)
   Genes: THECO_RS11290

5. Phosphoenolpyruvate:UDP-N-acetyl-D-glucosamine 1-carboxyvinyl-transferase, EC 2.5.1.7
   UDP-N-acetylglucosamine + Phosphoenolpyruvate ⇌ Phosphate + UDP-N-acetylglucosamine enolpyruvate  (cytosol)
   Genes: THECO_RS18690 and THECO_RS17195 and THECO_RS11285

6. chitobiose N-acetylglucosaminohydrolase, EC 3.2.1.52
   H2O + Chitobiose → 2 N-Acetyl-D-glucosamine  (cytosol)
   Genes: THECO_RS07930

7. N-acetyl-D-glucosamine 2-epimerase, EC 2.7.1.59, 5.1.3.8
   N-Acetyl-D-glucosamine ⇌ N-Acetyl-D-mannosamine  (cytosol)
   Genes: THECO_RS04830

8. phosphoenolpyruvate:N-acetyl-D-mannosamine C-(1-carboxyvinyl)transferase (phosphate-hydrolysing, 2-carboxy-2-oxoethyl-forming), EC 2.5.1.56, 4.1.3.19
   H2O + Phosphoenolpyruvate + N-Acetyl-D-mannosamine → Phosphate + Neu5Ac  (cytosol)
   Genes: THECO_RS00825

9. Acetyl-CoA:D-glucosamine-1-phosphate N-acetyltransferase, EC 2.3.1.157
   Acetyl-CoA + D-Glucosamine1-phosphate → CoA + H+ + N-Acetyl-D-glucosamine1-phosphate  (cytosol)
   Genes: THECO_RS18090

10. UTP:N-acetyl-alpha-D-glucosamine-1-phosphate uridylyltransferase, EC 2.7.7.23
   UTP + N-Acetyl-D-glucosamine1-phosphate ⇌ PPi + UDP-N-acetylglucosamine  (cytosol)
   Genes: THECO_RS18090

11. UDP-N-acetyl-D-glucosamine 2-epimerase, EC 3.2.1.183, 5.1.3.14
   H2O + UDP-N-acetylglucosamine → UDP + N-Acetyl-D-mannosamine  (cytosol)
   Genes: THECO_RS18815 and THECO_RS05615

12. UDP-N-acetyl-D-glucosamine 4-epimerase, EC 5.1.3.2, 5.1.3.7
   UDP-N-acetylglucosamine ⇌ UDP-N-acetyl-D-galactosamine  (cytosol)
   Genes: THECO_RS20680 and THECO_RS04630 and THECO_RS19075 and THECO_RS00830

13. UDP-N-acetyl-D-glucosamine 2-epimerase, EC 5.1.3.14
   UDP-N-acetylglucosamine ⇌ UDP-N-acetyl-D-mannosamine  (cytosol)
   Genes: THECO_RS18815 and THECO_RS05615

Genes: THECO_RS18815, THECO_RS05615, THECO_RS20680, THECO_RS04630, THECO_RS19075, THECO_RS00830, THECO_RS06025, THECO_RS07935, THECO_RS00825, THECO_RS06030, THECO_RS07945, THECO_RS11290, THECO_RS18690, THECO_RS17195, THECO_RS11285, THECO_RS07930, THECO_RS18090, THECO_RS04830, THECO_RS01675

Subsystem: Amino sugar and nucleotide sugar metabolism